One subsystem of 1828555.0 (lanl/friendlyNets), a genome-scale metabolic model of Butyricicoccus sp. N15.MGS-46: 25 reactions and 26 genes.
The model file names no subsystems; reactions are grouped by the subsystem or pathway that their identifiers have in BiGG, VMH, KEGG or MetaCyc, so a group may be only a fragment of its pathway.

1. ATP:CMP phosphotransferase, EC 2.7.4.14, 2.7.4.25
   ATP + CMP + H+ ⇌ ADP + CDP  (cytosol)
   Genes: WP_110436100.1 or WP_117751971.1 or WP_118481267.1

2. ATP:CDP phosphotransferase, EC 2.7.4.6
   ATP + CDP → ADP + CTP  (cytosol)

3. 2'-Deoxyuridine 5'-triphosphate:oxydized-thioredoxin 2'-oxidoreductase, EC 1.17.4.2
   trdrd + CTP → dCTP + trdox + H2O  (cytosol)
   Genes: WP_118479438.1 or WP_118480065.1 or WP_118753429.1

4. NADPH:oxidized-thioredoxin oxidoreductase, EC 1.6.4.5, 1.8.1.9
   NADPH + H+ + trdox ⇌ NADP + trdrd  (cytosol)
   Genes: WP_118480769.1 or WP_118481158.1

5. 2'-Deoxyuridine 5'-triphosphate:oxydized-thioredoxin 2'-oxidoreductase, EC 1.17.4.2
   UTP + trdrd → dUTP + H2O + trdox  (cytosol)
   Genes: WP_118479438.1 or WP_118480065.1 or WP_118753429.1

6. dUTP nucleotidohydrolase, EC 3.6.1.19, 3.6.1.23
   H2O + dUTP → PPi + 2 H+ + dUMP  (cytosol)
   Genes: WP_118285774.1

7. CTP diphosphohydrolase (diphosphate-forming), EC 3.6.1.-, 3.6.1.65, 3.6.1.8
   H2O + CTP → PPi + CMP + 2 H+  (cytosol)
   Genes: WP_270477775.1

8. ATP:dCMP phosphotransferase, EC 2.7.4.14, 2.7.4.25
   dCMP + ATP + H+ ⇌ dCDP + ADP  (cytosol)
   Genes: WP_110436100.1 or WP_117751971.1 or WP_118481267.1

9. dCMP aminohydrolase, EC 3.5.4.12
   H2O + H+ + dCMP → dUMP + NH3  (cytosol)
   Genes: WP_110436051.1

10. (S)-Dihydroorotate amidohydrolase, EC 3.5.2.3
   S-Dihydroorotate + H2O ⇌ N-Carbamoyl-L-aspartate + H+  (cytosol)
   Genes: WP_270477494.1

11. P1,P4-bis(5'-uridyl)-tetraphosphate uridylohydrolase, EC 3.6.1.17
   UppppU + H2O → UTP + H+ + UMP  (cytosol)
   Genes: WP_118358512.1

12. Uridine triphosphate pyrophosphohydrolase, EC 3.6.1.19, 3.6.1.8
   H2O + UTP → PPi + 2 H+ + UMP  (cytosol)
   Genes: WP_270477775.1

13. ATP:UMP phosphotransferase, EC 2.7.4.14, 2.7.4.22, 2.7.4.4
   ATP + H+ + UMP ⇌ ADP + UDP  (cytosol)
   Genes: WP_110436479.1

14. UTP:L-glutamine amido-ligase (ADP-forming), EC 6.3.4.2
   H2O + ATP + L-Glutamine + UTP → ADP + Phosphate + L-Glutamate + CTP + 2 H+  (cytosol)
   Genes: WP_117489902.1

15. UTP:ammonia ligase(ADP-forming), EC 6.3.4.2
   ATP + NH3 + UTP → ADP + Phosphate + CTP + 2 H+  (cytosol)
   Genes: WP_117489902.1

16. hydrogen-carbonate:L-glutamine amido-ligase (ADP-forming, carbamate-phosphorylating), EC 6.3.5.5
   H2O + 2 ATP + L-Glutamine + H2CO3 → 2 ADP + Phosphate + L-Glutamate + 2 H+ + Carbamoylphosphate  (cytosol)
   Genes: WP_270478464.1 and WP_119214838.1

17. Carbamoyl-phosphate:L-aspartate carbamoyltransferase, EC 2.1.3.2
   L-Aspartate + Carbamoylphosphate → Phosphate + H+ + N-Carbamoyl-L-aspartate  (cytosol)
   Genes: WP_118359360.1

18. Uridine:phosphate alpha-D-ribosyltransferase, EC 2.4.2.2, 2.4.2.3
   Uridine + Phosphate ⇌ Uracil + Ribose 1-phosphate  (cytosol)
   Genes: WP_110435086.1

19. UMP:diphosphate phospho-alpha-D-ribosyltransferase, EC 2.4.2.9
   Uracil + PRPP → PPi + H+ + UMP  (cytosol)
   Genes: WP_118361225.1 and WP_118479444.1

20. deoxyuridine:orthophosphate 2-deoxy-D-ribosyltransferase, EC 2.4.2.1, 2.4.2.23, 2.4.2.3
   Deoxyuridine + Phosphate ⇌ Uracil + deoxyribose-1-phosphate  (cytosol)
   Genes: WP_118478930.1

21. (S)-dihydroorotate:NAD+ oxidoreductase, EC 1.3.1.14, 1.3.3.2
   NAD + S-Dihydroorotate ⇌ NADH + H+ + Orotate  (cytosol)
   Genes: WP_118753434.1 or WP_110435524.1

22. Orotidine-5'-phosphate:diphosphate phospho-alpha-D-ribosyl-transferase, EC 2.4.2.10
   Orotate + PRPP → PPi + H+ + Orotidylic acid  (cytosol)
   Genes: WP_116705106.1

23. orotidine-5'-phosphate carboxy-lyase (UMP-forming), EC 4.1.1.23
   Orotidylic acid + H+ → CO2 + UMP  (cytosol)
   Genes: WP_117752127.1

24. dGTP:uridine 5'-phosphotransferase, EC 2.7.1.48
   dGTP + Uridine → H+ + UMP + dGDP  (cytosol)

25. ATP:UDP phosphotransferase, EC 2.7.4.6
   ATP + UDP → ADP + UTP  (cytosol)

Genes: WP_110436100.1, WP_117751971.1, WP_118481267.1, WP_118479438.1, WP_118480065.1, WP_118753429.1, WP_117752127.1, WP_110436051.1, WP_116705106.1, WP_270477494.1, WP_270477775.1, WP_118361225.1, WP_118479444.1, WP_117489902.1, WP_118359360.1, WP_118358512.1, WP_270478464.1, WP_119214838.1, WP_110435086.1, WP_118753434.1, WP_110435524.1, WP_110436479.1, WP_118478930.1, WP_118285774.1, WP_118480769.1, WP_118481158.1

Subsystem: Pyrimidine metabolism